filtered-Reactions.tbl (DriesClose/Validation-PaRMMoSaHN): poly(3-O-beta-D-glucopyranosyl-N-acetylgalactosamine 1-phosphate) wall teichoic acid biosynthesis
Organism: an organism or community that the file does not name
8 reactions and 22 genes.

1. ATP phosphohydrolase (protein-secreting), EC 7.1.2.2, 3.6.3.14
   H2O + ATP -> Phosphate + H+ + ADP  (cytosol)
   Genes: (KDHFCO_10065 and KDHFCO_10075) or KDHFCO_01420 or KDHFCO_01425 or KDHFCO_01725 or KDHFCO_01730 or KDHFCO_06260 or KDHFCO_06265 or KDHFCO_06510 or KDHFCO_08035 or KDHFCO_08250 or KDHFCO_08415 or KDHFCO_09605 or KDHFCO_09630 or KDHFCO_09810 or KDHFCO_09815 or KDHFCO_10050 or KDHFCO_10265

2. UDP-N-acetyl-D-glucosamine 2-epimerase, EC 5.1.3.14
   H2O + UDP-N-acetylglucosamine -> UDP + N-Acetyl-D-mannosamine  (cytosol)
   Genes: KDHFCO_06320 or KDHFCO_06325 or KDHFCO_06330

3. UDP-N-acetyl-D-glucosamine 2-epimerase, EC 5.1.3.14
   UDP-N-acetylglucosamine <-> UDP-N-acetyl-D-mannosamine  (cytosol)
   Genes: KDHFCO_06320 or KDHFCO_06325 or KDHFCO_06330

4. N-acetyl-D-mannosamine N-acetylmannosaminohydrolase, EC 5.1.3.14
   H2O + UDP-N-acetyl-D-mannosamine -> UDP + N-Acetyl-D-mannosamine  (cytosol)
   Genes: KDHFCO_06320 or KDHFCO_06325 or KDHFCO_06330

5. Teichoic acid (unsubstituted) export, EC 7.5.2.4, 3.6.3.40
   Prenol-45n teichoic acid + Peptidoglycan polymer (n-1 subunits) <-> H+ + Undecaprenylphosphate + glycerol teichoic acid (n=45), linked, unsubstituted  (cytosol)
   Genes: KDHFCO_08415

6. UDP-N-acetyl-D-glucosamine:undecaprenyl-phosphate N-acetyl-D-glucosamine phosphotransferase, EC 2.7.8.33
   UDP-N-acetylglucosamine + Undecaprenylphosphate <-> UMP + Undecaprenyl diphospho N-acetyl-glucosamine  (cytosol)
   Genes: KDHFCO_10255

7. Teichoic acid (glucose substituted) export, EC 7.5.2.4, 3.6.3.40
   Peptidoglycan polymer (n-1 subunits) + Prenol-45n teichoic acid-glucose substituted <-> H+ + Undecaprenylphosphate + glycerol teichoic acid (n=45), linked, glucose substituted  (cytosol)
   Genes: KDHFCO_08415

8. Teichoic acid (D-alanine substituted) export, EC 7.5.2.4, 3.6.3.40
   Peptidoglycan polymer (n-1 subunits) + Prenol-45n teichoic acid-alanine substituted <-> H+ + Undecaprenylphosphate + glycerol teichoic acid (n=45), linked, D-ala substituted  (cytosol)
   Genes: KDHFCO_08415